De Novo Triacylglycerol Biosynthesis TG(a-21:0/16:0/i-22:0) (SMP0106763, PW107804)

Organism: Rattus norvegicus
Category: Metabolic

Summary:
A triglyceride (TG, triacylglycerol, TAG, or triacylglyceride) is an ester derived from glycerol and three fatty acids. Triglycerides are the main constituents of body fat in humans and other animals, as well as vegetable fat. They are also present in the blood to enable the bidirectional transference of adipose fat and blood glucose from the liver, and are a major component of human skin oils (Wikipedia). De novo biosynthesis of triglycerides is also known as the phosphatidic acid pathway, and it is mainly associated with the liver and adipose tissue. All membrane-localized enzymes are coloured dark green in the image. First, dihydroxyacetone phosphate (or glycerone phosphate) from glycolysis is used by the cytosolic enzyme glycerol-3-phosphate dehydrogenase [NAD(+)] to synthesize sn-glycerol 3-phosphate. Second, the mitochondrial outer membrane enzyme glycerol-3-phosphate acyltransferase esterifies an acyl-group to the sn-1 position of sn-glycerol 3-phosphate to form 1-acyl-sn-glycerol 3-phosphate (lysophosphatidic acid or LPA). The next three steps are localized to the endoplasmic reticulum membrane. The enzyme 1-acyl-sn-glycerol-3-phosphate acyltransferase converts LPA into phosphatidic acid (1,2-diacyl-sn-glycerol 3-phosphate) by esterifying an acyl-group to the sn-2 position of the glycerol backbone. Next, magnesium-dependent phosphatidate phosphatase catalyzes the conversion of phosphatidic acid into diacylglycerol. Last, the enzyme diacylglycerol O-acyltransferase synthesizes triacylglycerol from diacylglycerol and a fatty acyl-CoA.

Proteins:
Glycerol-3-phosphate dehydrogenase [NAD(+)] (Gpd1l, D3ZAP9); Glycerol-3-phosphate acyltransferase 2, mitochondrial (Gpat2, D3ZI76); 1-acylglycerol-3-phosphate O-acyltransferase 1; Lipin 2; Diacylglycerol O-acyltransferase 1 (Dgat1, Q9ERM3)

Metabolites:
Anteisoheneicosanoyl-CoA; Coenzyme A; DG(a-21:0/16:0/0:0); Dihydroxyacetone phosphate; Glycerol 3-phosphate; Hydrogen Ion; Isodocosanoyl-CoA; LPA(a-21:0/0:0); NAD; NADH; PA(a-21:0/16:0); Palmityl-CoA; Phosphate; TG(a-21:0/16:0/i-22:0); Water

Reactions and transport:
1. NADH + Dihydroxyacetone phosphate + Hydrogen Ion => NAD + Glycerol 3-phosphate; catalysed by Glycerol-3-phosphate dehydrogenase [NAD(+)], cytoplasmic (Gpd1l)
2. Anteisoheneicosanoyl-CoA + Glycerol 3-phosphate => Coenzyme A + LPA(a-21:0/0:0); catalysed by Glycerol-3-phosphate acyltransferase 2, mitochondrial (Gpat2)
3. Transport: LPA(a-21:0/0:0) [Mitochondrial Outer Membrane] => LPA(a-21:0/0:0) [Endoplasmic Reticulum Membrane]
4. Palmityl-CoA + LPA(a-21:0/0:0) => Coenzyme A + PA(a-21:0/16:0); catalysed by 1-acylglycerol-3-phosphate O-acyltransferase 1
5. Water + PA(a-21:0/16:0) => DG(a-21:0/16:0/0:0) + Phosphate; catalysed by Lipin 2
6. DG(a-21:0/16:0/0:0) + Isodocosanoyl-CoA => Coenzyme A + TG(a-21:0/16:0/i-22:0); catalysed by Diacylglycerol O-acyltransferase (Dgat1)

Linked pathways:
Glycolysis via Dihydroxyacetone phosphate